Organism: Homo sapiens

## Associated metabolites
PA(16:1(9Z)/20:3(5Z,8Z,11Z)-O(14R,15S)); PA(16:1(9Z)/20:3(5Z,8Z,14Z)-O(11S,12R)); PA(16:1(9Z)/20:3(6,8,11)-OH(5)); PA(16:1(9Z)/20:3(8Z,11Z,14Z)); PA(16:1(9Z)/20:3(8Z,11Z,14Z)-2OH(5,6)); PA(16:1(9Z)/20:3(8Z,11Z,14Z)-O(5,6)); PA(16:1(9Z)/20:4(5E,8Z,12Z,14Z)-OH(11R)); PA(16:1(9Z)/20:4(5Z,7E,11Z,14Z)-OH(9)); PA(16:1(9Z)/20:4(5Z,8Z,10E,14Z)-OH(12S)); PA(16:1(9Z)/20:4(5Z,8Z,11Z,13E)+=O(15)); PA(16:1(9Z)/20:4(5Z,8Z,11Z,13E)-OH(15S)); PA(16:1(9Z)/20:4(5Z,8Z,11Z,14Z)); PA(16:1(9Z)/20:4(5Z,8Z,11Z,14Z)-OH(16R)); PA(16:1(9Z)/20:4(5Z,8Z,11Z,14Z)-OH(17)); PA(16:1(9Z)/20:4(5Z,8Z,11Z,14Z)-OH(18R)); PA(16:1(9Z)/20:4(5Z,8Z,11Z,14Z)-OH(19S)); PA(16:1(9Z)/20:4(5Z,8Z,11Z,14Z)-OH(20)); PA(16:1(9Z)/20:4(6E,8Z,11Z,13E)-2OH(5S,15S)); PA(16:1(9Z)/20:4(6E,8Z,11Z,14Z)+=O(5)); PA(16:1(9Z)/20:4(6E,8Z,11Z,14Z)-OH(5S)); PA(16:1(9Z)/20:4(6Z,8E,10E,14Z)-2OH(5S,12R)); PA(16:1(9Z)/20:4(7E,9E,11Z,13E)-3OH(5S,6R,15S)); PA(16:1(9Z)/20:4(8Z,11Z,14Z,17Z)); PA(16:1(9Z)/20:4(8Z,11Z,14Z,17Z)-2OH(5S,6R)); PA(16:1(9Z)/20:5(5Z,8Z,10E,14Z,17Z)-OH(12)); PA(16:1(9Z)/20:5(5Z,8Z,11Z,14Z,16E)-OH(18)); PA(16:1(9Z)/20:5(5Z,8Z,11Z,14Z,16E)-OH(18R)); PA(16:1(9Z)/20:5(5Z,8Z,11Z,14Z,17Z)); PA(16:1(9Z)/20:5(6E,8Z,11Z,14Z,17Z)-OH(5)); PA(16:1(9Z)/20:5(7Z,9Z,11E,13E,17Z)-3OH(5,6,15)); PA(16:1(9Z)/22:0); PA(16:1(9Z)/22:1(13Z)); PA(16:1(9Z)/22:2(13Z,16Z)); PA(16:1(9Z)/22:4(7Z,10Z,13Z,16Z)); PA(16:1(9Z)/22:5(4Z,7Z,10Z,13Z,16Z)); PA(16:1(9Z)/22:5(4Z,7Z,10Z,13Z,19Z)-O(16,17)); PA(16:1(9Z)/22:5(7Z,10Z,13Z,16Z,19Z)); PA(16:1(9Z)/22:6(4Z,7Z,10Z,12E,16Z,19Z)-OH(14)); PA(16:1(9Z)/22:6(4Z,7Z,10Z,13E,15E,19Z)-OH(17)); PA(16:1(9Z)/22:6(4Z,7Z,10Z,13Z,16Z,19Z)); PA(16:1(9Z)/22:6(4Z,7Z,11E,13Z,15E,19Z)-2OH(10S,17)); PA(16:1(9Z)/22:6(4Z,8Z,10Z,13Z,16Z,19Z)-OH(7)); PA(16:1(9Z)/22:6(5Z,7Z,10Z,13Z,16Z,19Z)-OH(4)); PA(16:1(9Z)/22:6(5Z,8E,10Z,13Z,15E,19Z)-2OH(7S, 17S)); PA(16:1(9Z)/24:0); PA(16:1(9Z)/24:1(15Z)); PA(16:1(9Z)/5-iso PGF2VI); PA(16:1(9Z)/6 keto-PGF1alpha); PA(16:1(9Z)/LTE4); PA(16:1(9Z)/PGD1); PA(16:1(9Z)/PGD2); PA(16:1(9Z)/PGE1); PA(16:1(9Z)/PGE2); PA(16:1(9Z)/PGF1alpha); PA(16:1(9Z)/PGF2alpha); PA(16:1(9Z)/PGJ2); PA(16:1(9Z)/TXB2); PA(17:0/18:1(12Z)-2OH(9,10)); PA(17:0/18:1(12Z)-O(9S,10R)); PA(17:0/18:1(9Z)-O(12,13)); PA(17:0/18:2(10E,12Z)+=O(9)); PA(17:0/18:2(9Z,11E)+=O(13)); PA(17:0/18:3(10,12,15)-OH(9)); PA(17:0/18:3(9,11,15)-OH(13)); PA(17:0/20:3(5Z,11Z,14Z)-O(8,9)); PA(17:0/20:3(5Z,8Z,11Z)-O(14R,15S)); PA(17:0/20:3(5Z,8Z,14Z)-O(11S,12R)); PA(17:0/20:3(6,8,11)-OH(5)); PA(17:0/20:3(8Z,11Z,14Z)-2OH(5,6)); PA(17:0/20:3(8Z,11Z,14Z)-O(5,6)); PA(17:0/20:4(5E,8Z,12Z,14Z)-OH(11R)); PA(17:0/20:4(5Z,7E,11Z,14Z)-OH(9)); PA(17:0/20:4(5Z,8Z,10E,14Z)-OH(12S)); PA(17:0/20:4(5Z,8Z,11Z,13E)+=O(15)); PA(17:0/20:4(5Z,8Z,11Z,13E)-OH(15S)); PA(17:0/20:4(5Z,8Z,11Z,14Z)-OH(16R)); PA(17:0/20:4(5Z,8Z,11Z,14Z)-OH(17)); PA(17:0/20:4(5Z,8Z,11Z,14Z)-OH(18R)); PA(17:0/20:4(5Z,8Z,11Z,14Z)-OH(19S)); PA(17:0/20:4(5Z,8Z,11Z,14Z)-OH(20)); PA(17:0/20:4(6E,8Z,11Z,13E)-2OH(5S,15S)); PA(17:0/20:4(6E,8Z,11Z,14Z)+=O(5)); PA(17:0/20:4(6E,8Z,11Z,14Z)-OH(5S)); PA(17:0/20:4(6Z,8E,10E,14Z)-2OH(5S,12R)); PA(17:0/20:4(7E,9E,11Z,13E)-3OH(5S,6R,15S)); PA(17:0/20:4(8Z,11Z,14Z,17Z)-2OH(5S,6R)); PA(17:0/20:5(5Z,8Z,10E,14Z,17Z)-OH(12)); PA(17:0/20:5(5Z,8Z,11Z,14Z,16E)-OH(18)); PA(17:0/20:5(5Z,8Z,11Z,14Z,16E)-OH(18R)); PA(17:0/20:5(6E,8Z,11Z,14Z,17Z)-OH(5)); PA(17:0/20:5(7Z,9Z,11E,13E,17Z)-3OH(5,6,15)); PA(17:0/22:5(4Z,7Z,10Z,13Z,19Z)-O(16,17)); PA(17:0/22:6(4Z,7Z,10Z,12E,16Z,19Z)-OH(14)); PA(17:0/22:6(4Z,7Z,10Z,13E,15E,19Z)-OH(17)); PA(17:0/22:6(4Z,7Z,11E,13Z,15E,19Z)-2OH(10S,17)); PA(17:0/22:6(4Z,8Z,10Z,13Z,16Z,19Z)-OH(7)); PA(17:0/22:6(5Z,7Z,10Z,13Z,16Z,19Z)-OH(4)); PA(17:0/22:6(5Z,8E,10Z,13Z,15E,19Z)-2OH(7S, 17S)); PA(17:0/5-iso PGF2VI); PA(17:0/6 keto-PGF1alpha); PA(17:0/LTE4); PA(17:0/PGD1); PA(17:0/PGD2); PA(17:0/PGE1); PA(17:0/PGE2); PA(17:0/PGF1alpha); PA(17:0/PGF2alpha); PA(17:0/PGJ2); PA(17:0/TXB2); PA(18:0/14:0); PA(18:0/14:1(9Z)); PA(18:0/15:0); PA(18:0/16:0); PA(18:0/16:1(9Z)); PA(18:0/18:1(12Z)-2OH(9,10)); PA(18:0/18:1(12Z)-O(9S,10R)); PA(18:0/18:1(9Z)-O(12,13)); PA(18:0/18:2(10E,12Z)+=O(9)); PA(18:0/18:2(9Z,11E)+=O(13)); PA(18:0/18:3(10,12,15)-OH(9)); PA(18:0/18:3(6Z,9Z,12Z)); PA(18:0/18:3(9,11,15)-OH(13)); PA(18:0/18:3(9Z,12Z,15Z)); PA(18:0/18:4(6Z,9Z,12Z,15Z)); PA(18:0/20:0); PA(18:0/20:1(11Z)); PA(18:0/20:2(11Z,14Z)); PA(18:0/20:3(5Z,11Z,14Z)-O(8,9)); PA(18:0/20:3(5Z,8Z,11Z)); PA(18:0/20:3(5Z,8Z,11Z)-O(14R,15S)); PA(18:0/20:3(5Z,8Z,14Z)-O(11S,12R)); PA(18:0/20:3(6,8,11)-OH(5)); PA(18:0/20:3(8Z,11Z,14Z)); PA(18:0/20:3(8Z,11Z,14Z)-2OH(5,6)); PA(18:0/20:3(8Z,11Z,14Z)-O(5,6)); PA(18:0/20:4(5E,8Z,12Z,14Z)-OH(11R)); PA(18:0/20:4(5Z,7E,11Z,14Z)-OH(9)); PA(18:0/20:4(5Z,8Z,10E,14Z)-OH(12S)); PA(18:0/20:4(5Z,8Z,11Z,13E)+=O(15)); PA(18:0/20:4(5Z,8Z,11Z,13E)-OH(15S)); PA(18:0/20:4(5Z,8Z,11Z,14Z)); PA(18:0/20:4(5Z,8Z,11Z,14Z)-OH(16R)); PA(18:0/20:4(5Z,8Z,11Z,14Z)-OH(17)); PA(18:0/20:4(5Z,8Z,11Z,14Z)-OH(18R)); PA(18:0/20:4(5Z,8Z,11Z,14Z)-OH(19S)); PA(18:0/20:4(5Z,8Z,11Z,14Z)-OH(20)); PA(18:0/20:4(6E,8Z,11Z,13E)-2OH(5S,15S)); PA(18:0/20:4(6E,8Z,11Z,14Z)+=O(5)); PA(18:0/20:4(6E,8Z,11Z,14Z)-OH(5S)); PA(18:0/20:4(6Z,8E,10E,14Z)-2OH(5S,12R)); PA(18:0/20:4(7E,9E,11Z,13E)-3OH(5S,6R,15S)); PA(18:0/20:4(8Z,11Z,14Z,17Z)); PA(18:0/20:4(8Z,11Z,14Z,17Z)-2OH(5S,6R)); PA(18:0/20:5(5Z,8Z,10E,14Z,17Z)-OH(12)); PA(18:0/20:5(5Z,8Z,11Z,14Z,16E)-OH(18)); PA(18:0/20:5(5Z,8Z,11Z,14Z,16E)-OH(18R)); PA(18:0/20:5(5Z,8Z,11Z,14Z,17Z)); PA(18:0/20:5(6E,8Z,11Z,14Z,17Z)-OH(5)); PA(18:0/20:5(7Z,9Z,11E,13E,17Z)-3OH(5,6,15)); PA(18:0/22:0); PA(18:0/22:1(13Z)); PA(18:0/22:2(13Z,16Z)); PA(18:0/22:4(7Z,10Z,13Z,16Z)); PA(18:0/22:5(4Z,7Z,10Z,13Z,16Z)); PA(18:0/22:5(4Z,7Z,10Z,13Z,19Z)-O(16,17)); PA(18:0/22:5(7Z,10Z,13Z,16Z,19Z)); PA(18:0/22:6(4Z,7Z,10Z,12E,16Z,19Z)-OH(14)); PA(18:0/22:6(4Z,7Z,10Z,13E,15E,19Z)-OH(17)); PA(18:0/22:6(4Z,7Z,10Z,13Z,16Z,19Z)); PA(18:0/22:6(4Z,7Z,11E,13Z,15E,19Z)-2OH(10S,17)); PA(18:0/22:6(4Z,8Z,10Z,13Z,16Z,19Z)-OH(7)); PA(18:0/22:6(5Z,7Z,10Z,13Z,16Z,19Z)-OH(4)); PA(18:0/22:6(5Z,8E,10Z,13Z,15E,19Z)-2OH(7S, 17S)); PA(18:0/24:0); PA(18:0/24:1(15Z)); PA(18:0/5-iso PGF2VI); PA(18:0/6 keto-PGF1alpha); PA(18:0/LTE4); PA(18:0/PGD1); PA(18:0/PGD2); PA(18:0/PGE1); PA(18:0/PGE2); PA(18:0/PGF1alpha); PA(18:0/PGF2alpha); PA(18:0/PGJ2); PA(18:0/TXB2); PA(18:1(11Z)/14:0); PA(18:1(11Z)/14:1(9Z)); PA(18:1(11Z)/15:0); PA(18:1(11Z)/16:0); PA(18:1(11Z)/16:1(9Z)); PA(18:1(11Z)/18:0); PA(18:1(11Z)/18:1(12Z)-2OH(9,10)); PA(18:1(11Z)/18:1(12Z)-O(9S,10R)); PA(18:1(11Z)/18:1(9Z)-O(12,13)); PA(18:1(11Z)/18:2(10E,12Z)+=O(9)); PA(18:1(11Z)/18:2(9Z,11E)+=O(13)); PA(18:1(11Z)/18:2(9Z,12Z)); PA(18:1(11Z)/18:3(10,12,15)-OH(9)); PA(18:1(11Z)/18:3(6Z,9Z,12Z)); PA(18:1(11Z)/18:3(9,11,15)-OH(13)); PA(18:1(11Z)/18:3(9Z,12Z,15Z)); PA(18:1(11Z)/18:4(6Z,9Z,12Z,15Z)); PA(18:1(11Z)/20:0); PA(18:1(11Z)/20:1(11Z)); PA(18:1(11Z)/20:2(11Z,14Z)); PA(18:1(11Z)/20:3(5Z,11Z,14Z)-O(8,9)); PA(18:1(11Z)/20:3(5Z,8Z,11Z)); PA(18:1(11Z)/20:3(5Z,8Z,11Z)-O(14R,15S)); PA(18:1(11Z)/20:3(5Z,8Z,14Z)-O(11S,12R)); PA(18:1(11Z)/20:3(6,8,11)-OH(5)); PA(18:1(11Z)/20:3(8Z,11Z,14Z)); PA(18:1(11Z)/20:3(8Z,11Z,14Z)-2OH(5,6)); PA(18:1(11Z)/20:3(8Z,11Z,14Z)-O(5,6)); PA(18:1(11Z)/20:4(5E,8Z,12Z,14Z)-OH(11R)); PA(18:1(11Z)/20:4(5Z,7E,11Z,14Z)-OH(9)); PA(18:1(11Z)/20:4(5Z,8Z,10E,14Z)-OH(12S)); PA(18:1(11Z)/20:4(5Z,8Z,11Z,13E)+=O(15)); PA(18:1(11Z)/20:4(5Z,8Z,11Z,13E)-OH(15S)); PA(18:1(11Z)/20:4(5Z,8Z,11Z,14Z)); PA(18:1(11Z)/20:4(5Z,8Z,11Z,14Z)-OH(16R)); PA(18:1(11Z)/20:4(5Z,8Z,11Z,14Z)-OH(17)); PA(18:1(11Z)/20:4(5Z,8Z,11Z,14Z)-OH(18R)); PA(18:1(11Z)/20:4(5Z,8Z,11Z,14Z)-OH(19S)); PA(18:1(11Z)/20:4(5Z,8Z,11Z,14Z)-OH(20)); PA(18:1(11Z)/20:4(6E,8Z,11Z,13E)-2OH(5S,15S)); PA(18:1(11Z)/20:4(6E,8Z,11Z,14Z)+=O(5)); PA(18:1(11Z)/20:4(6E,8Z,11Z,14Z)-OH(5S)); PA(18:1(11Z)/20:4(6Z,8E,10E,14Z)-2OH(5S,12R)); PA(18:1(11Z)/20:4(7E,9E,11Z,13E)-3OH(5S,6R,15S)); PA(18:1(11Z)/20:4(8Z,11Z,14Z,17Z)); PA(18:1(11Z)/20:4(8Z,11Z,14Z,17Z)-2OH(5S,6R)); PA(18:1(11Z)/20:5(5Z,8Z,10E,14Z,17Z)-OH(12)); PA(18:1(11Z)/20:5(5Z,8Z,11Z,14Z,16E)-OH(18)); PA(18:1(11Z)/20:5(5Z,8Z,11Z,14Z,16E)-OH(18R)); PA(18:1(11Z)/20:5(5Z,8Z,11Z,14Z,17Z)); PA(18:1(11Z)/20:5(6E,8Z,11Z,14Z,17Z)-OH(5)); PA(18:1(11Z)/20:5(7Z,9Z,11E,13E,17Z)-3OH(5,6,15)); PA(18:1(11Z)/22:0); PA(18:1(11Z)/22:1(13Z)); PA(18:1(11Z)/22:2(13Z,16Z)); PA(18:1(11Z)/22:4(7Z,10Z,13Z,16Z)); PA(18:1(11Z)/22:5(4Z,7Z,10Z,13Z,16Z)); PA(18:1(11Z)/22:5(4Z,7Z,10Z,13Z,19Z)-O(16,17)); PA(18:1(11Z)/22:5(7Z,10Z,13Z,16Z,19Z)); PA(18:1(11Z)/22:6(4Z,7Z,10Z,12E,16Z,19Z)-OH(14)); PA(18:1(11Z)/22:6(4Z,7Z,10Z,13E,15E,19Z)-OH(17)); PA(18:1(11Z)/22:6(4Z,7Z,10Z,13Z,16Z,19Z)); PA(18:1(11Z)/22:6(4Z,7Z,11E,13Z,15E,19Z)-2OH(10S,17)); PA(18:1(11Z)/22:6(4Z,8Z,10Z,13Z,16Z,19Z)-OH(7)); PA(18:1(11Z)/22:6(5Z,7Z,10Z,13Z,16Z,19Z)-OH(4)); PA(18:1(11Z)/22:6(5Z,8E,10Z,13Z,15E,19Z)-2OH(7S, 17S)); PA(18:1(11Z)/24:0); PA(18:1(11Z)/24:1(15Z)); PA(18:1(11Z)/5-iso PGF2VI); PA(18:1(11Z)/6 keto-PGF1alpha); PA(18:1(11Z)/LTE4); PA(18:1(11Z)/PGD1); PA(18:1(11Z)/PGD2); PA(18:1(11Z)/PGE1); PA(18:1(11Z)/PGE2); PA(18:1(11Z)/PGF1alpha); PA(18:1(11Z)/PGF2alpha); PA(18:1(11Z)/PGJ2); PA(18:1(11Z)/TXB2); PA(18:1(12Z)-2OH(9,10)/10:0); PA(18:1(12Z)-2OH(9,10)/12:0); PA(18:1(12Z)-2OH(9,10)/13:0); PA(18:1(12Z)-2OH(9,10)/14:0); PA(18:1(12Z)-2OH(9,10)/14:1(9Z)); PA(18:1(12Z)-2OH(9,10)/15:0); PA(18:1(12Z)-2OH(9,10)/16:0); PA(18:1(12Z)-2OH(9,10)/16:1(9Z)); PA(18:1(12Z)-2OH(9,10)/17:0); PA(18:1(12Z)-2OH(9,10)/18:0); PA(18:1(12Z)-2OH(9,10)/18:1(11Z)); PA(18:1(12Z)-2OH(9,10)/18:1(9Z)); PA(18:1(12Z)-2OH(9,10)/18:2(9Z,11Z)); PA(18:1(12Z)-2OH(9,10)/18:2(9Z,12Z)); PA(18:1(12Z)-2OH(9,10)/18:3(6Z,9Z,12Z)); PA(18:1(12Z)-2OH(9,10)/18:3(9Z,12Z,15Z)); PA(18:1(12Z)-2OH(9,10)/18:4(6Z,9Z,12Z,15Z)); PA(18:1(12Z)-2OH(9,10)/19:0); PA(18:1(12Z)-2OH(9,10)/19:2(10Z,13Z)); PA(18:1(12Z)-2OH(9,10)/20:0); PA(18:1(12Z)-2OH(9,10)/20:1(11Z)); PA(18:1(12Z)-2OH(9,10)/20:2(11Z,14Z)); PA(18:1(12Z)-2OH(9,10)/20:3(5Z,8Z,11Z)); PA(18:1(12Z)-2OH(9,10)/20:3(8Z,11Z,14Z)); PA(18:1(12Z)-2OH(9,10)/20:4(5Z,8Z,11Z,14Z)); PA(18:1(12Z)-2OH(9,10)/20:4(8Z,11Z,14Z,17Z)); PA(18:1(12Z)-2OH(9,10)/20:5(5Z,8Z,11Z,14Z,17Z)); PA(18:1(12Z)-2OH(9,10)/21:0); PA(18:1(12Z)-2OH(9,10)/22:0); PA(18:1(12Z)-2OH(9,10)/22:1(13Z)); PA(18:1(12Z)-2OH(9,10)/22:2(13Z,16Z)); PA(18:1(12Z)-2OH(9,10)/22:4(7Z,10Z,13Z,16Z)); PA(18:1(12Z)-2OH(9,10)/22:5(4Z,7Z,10Z,13Z,16Z)); PA(18:1(12Z)-2OH(9,10)/22:5(7Z,10Z,13Z,16Z,19Z)); PA(18:1(12Z)-2OH(9,10)/22:6(4Z,7Z,10Z,13Z,16Z,19Z)); PA(18:1(12Z)-2OH(9,10)/24:0); PA(18:1(12Z)-2OH(9,10)/24:1(15Z)); PA(18:1(12Z)-2OH(9,10)/2:0); PA(18:1(12Z)-2OH(9,10)/8:0); PA(18:1(12Z)-2OH(9,10)/a-13:0); PA(18:1(12Z)-2OH(9,10)/a-15:0); PA(18:1(12Z)-2OH(9,10)/a-17:0); PA(18:1(12Z)-2OH(9,10)/a-21:0); PA(18:1(12Z)-2OH(9,10)/a-25:0); PA(18:1(12Z)-2OH(9,10)/i-12:0); PA(18:1(12Z)-2OH(9,10)/i-13:0); PA(18:1(12Z)-2OH(9,10)/i-14:0); PA(18:1(12Z)-2OH(9,10)/i-15:0); PA(18:1(12Z)-2OH(9,10)/i-16:0); PA(18:1(12Z)-2OH(9,10)/i-17:0); PA(18:1(12Z)-2OH(9,10)/i-18:0); PA(18:1(12Z)-2OH(9,10)/i-19:0); PA(18:1(12Z)-2OH(9,10)/i-20:0); PA(18:1(12Z)-2OH(9,10)/i-21:0); PA(18:1(12Z)-2OH(9,10)/i-22:0); PA(18:1(12Z)-2OH(9,10)/i-24:0); PA(18:1(12Z)-2OH(9,10)/P-16:0); PA(18:1(12Z)-O(9S,10R)/10:0); PA(18:1(12Z)-O(9S,10R)/12:0); PA(18:1(12Z)-O(9S,10R)/13:0); PA(18:1(12Z)-O(9S,10R)/14:0); PA(18:1(12Z)-O(9S,10R)/14:1(9Z)); PA(18:1(12Z)-O(9S,10R)/15:0); PA(18:1(12Z)-O(9S,10R)/16:0); PA(18:1(12Z)-O(9S,10R)/16:1(9Z)); PA(18:1(12Z)-O(9S,10R)/17:0); PA(18:1(12Z)-O(9S,10R)/18:0); PA(18:1(12Z)-O(9S,10R)/18:1(11Z)); PA(18:1(12Z)-O(9S,10R)/18:1(9Z)); PA(18:1(12Z)-O(9S,10R)/18:2(9Z,11Z)); PA(18:1(12Z)-O(9S,10R)/18:2(9Z,12Z)); PA(18:1(12Z)-O(9S,10R)/18:3(6Z,9Z,12Z)); PA(18:1(12Z)-O(9S,10R)/18:3(9Z,12Z,15Z)); PA(18:1(12Z)-O(9S,10R)/18:4(6Z,9Z,12Z,15Z)); PA(18:1(12Z)-O(9S,10R)/19:0); PA(18:1(12Z)-O(9S,10R)/19:2(10Z,13Z)); PA(18:1(12Z)-O(9S,10R)/20:0); PA(18:1(12Z)-O(9S,10R)/20:1(11Z)); PA(18:1(12Z)-O(9S,10R)/20:2(11Z,14Z)); PA(18:1(12Z)-O(9S,10R)/20:3(5Z,8Z,11Z)); PA(18:1(12Z)-O(9S,10R)/20:3(8Z,11Z,14Z)); PA(18:1(12Z)-O(9S,10R)/20:4(5Z,8Z,11Z,14Z)); PA(18:1(12Z)-O(9S,10R)/20:4(8Z,11Z,14Z,17Z)); PA(18:1(12Z)-O(9S,10R)/20:5(5Z,8Z,11Z,14Z,17Z)); PA(18:1(12Z)-O(9S,10R)/21:0); PA(18:1(12Z)-O(9S,10R)/22:0); PA(18:1(12Z)-O(9S,10R)/22:1(13Z)); PA(18:1(12Z)-O(9S,10R)/22:2(13Z,16Z)); PA(18:1(12Z)-O(9S,10R)/22:4(7Z,10Z,13Z,16Z)); PA(18:1(12Z)-O(9S,10R)/22:5(4Z,7Z,10Z,13Z,16Z)); PA(18:1(12Z)-O(9S,10R)/22:5(7Z,10Z,13Z,16Z,19Z)); PA(18:1(12Z)-O(9S,10R)/22:6(4Z,7Z,10Z,13Z,16Z,19Z)); PA(18:1(12Z)-O(9S,10R)/24:0); PA(18:1(12Z)-O(9S,10R)/24:1(15Z)); PA(18:1(12Z)-O(9S,10R)/2:0); PA(18:1(12Z)-O(9S,10R)/8:0); PA(18:1(12Z)-O(9S,10R)/a-13:0); PA(18:1(12Z)-O(9S,10R)/a-15:0); PA(18:1(12Z)-O(9S,10R)/a-17:0); PA(18:1(12Z)-O(9S,10R)/a-21:0); PA(18:1(12Z)-O(9S,10R)/a-25:0); PA(18:1(12Z)-O(9S,10R)/i-12:0); PA(18:1(12Z)-O(9S,10R)/i-13:0); PA(18:1(12Z)-O(9S,10R)/i-14:0); PA(18:1(12Z)-O(9S,10R)/i-15:0); PA(18:1(12Z)-O(9S,10R)/i-16:0); PA(18:1(12Z)-O(9S,10R)/i-17:0); PA(18:1(12Z)-O(9S,10R)/i-18:0); PA(18:1(12Z)-O(9S,10R)/i-19:0); PA(18:1(12Z)-O(9S,10R)/i-20:0); PA(18:1(12Z)-O(9S,10R)/i-21:0); PA(18:1(12Z)-O(9S,10R)/i-22:0); PA(18:1(12Z)-O(9S,10R)/i-24:0); PA(18:1(12Z)-O(9S,10R)/P-16:0); PA(18:1(9Z)-O(12,13)/10:0); PA(18:1(9Z)-O(12,13)/12:0); PA(18:1(9Z)-O(12,13)/13:0); PA(18:1(9Z)-O(12,13)/14:0); PA(18:1(9Z)-O(12,13)/14:1(9Z)); PA(18:1(9Z)-O(12,13)/15:0); PA(18:1(9Z)-O(12,13)/16:0); PA(18:1(9Z)-O(12,13)/16:1(9Z)); PA(18:1(9Z)-O(12,13)/17:0); PA(18:1(9Z)-O(12,13)/18:0); PA(18:1(9Z)-O(12,13)/18:1(11Z)); PA(18:1(9Z)-O(12,13)/18:1(9Z)); PA(18:1(9Z)-O(12,13)/18:2(9Z,11Z)); PA(18:1(9Z)-O(12,13)/18:2(9Z,12Z)); PA(18:1(9Z)-O(12,13)/18:3(6Z,9Z,12Z)); PA(18:1(9Z)-O(12,13)/18:3(9Z,12Z,15Z)); PA(18:1(9Z)-O(12,13)/18:4(6Z,9Z,12Z,15Z)); PA(18:1(9Z)-O(12,13)/19:0); PA(18:1(9Z)-O(12,13)/19:2(10Z,13Z)); PA(18:1(9Z)-O(12,13)/20:0); PA(18:1(9Z)-O(12,13)/20:1(11Z)); PA(18:1(9Z)-O(12,13)/20:2(11Z,14Z)); PA(18:1(9Z)-O(12,13)/20:3(5Z,8Z,11Z)); PA(18:1(9Z)-O(12,13)/20:3(8Z,11Z,14Z)); PA(18:1(9Z)-O(12,13)/20:4(5Z,8Z,11Z,14Z)); PA(18:1(9Z)-O(12,13)/20:4(8Z,11Z,14Z,17Z)); PA(18:1(9Z)-O(12,13)/20:5(5Z,8Z,11Z,14Z,17Z)); PA(18:1(9Z)-O(12,13)/21:0); PA(18:1(9Z)-O(12,13)/22:0); PA(18:1(9Z)-O(12,13)/22:1(13Z)); PA(18:1(9Z)-O(12,13)/22:2(13Z,16Z)); PA(18:1(9Z)-O(12,13)/22:4(7Z,10Z,13Z,16Z)); PA(18:1(9Z)-O(12,13)/22:5(4Z,7Z,10Z,13Z,16Z)); PA(18:1(9Z)-O(12,13)/22:5(7Z,10Z,13Z,16Z,19Z)); PA(18:1(9Z)-O(12,13)/22:6(4Z,7Z,10Z,13Z,16Z,19Z)); PA(18:1(9Z)-O(12,13)/24:0); PA(18:1(9Z)-O(12,13)/24:1(15Z)); PA(18:1(9Z)-O(12,13)/2:0); PA(18:1(9Z)-O(12,13)/8:0); PA(18:1(9Z)-O(12,13)/a-13:0); PA(18:1(9Z)-O(12,13)/a-15:0); PA(18:1(9Z)-O(12,13)/a-17:0); PA(18:1(9Z)-O(12,13)/a-21:0); PA(18:1(9Z)-O(12,13)/a-25:0); PA(18:1(9Z)-O(12,13)/i-12:0); PA(18:1(9Z)-O(12,13)/i-13:0); PA(18:1(9Z)-O(12,13)/i-14:0); PA(18:1(9Z)-O(12,13)/i-15:0); PA(18:1(9Z)-O(12,13)/i-16:0); PA(18:1(9Z)-O(12,13)/i-17:0); PA(18:1(9Z)-O(12,13)/i-18:0); PA(18:1(9Z)-O(12,13)/i-19:0); PA(18:1(9Z)-O(12,13)/i-20:0); PA(18:1(9Z)-O(12,13)/i-21:0); PA(18:1(9Z)-O(12,13)/i-22:0); PA(18:1(9Z)-O(12,13)/i-24:0); PA(18:1(9Z)-O(12,13)/P-16:0); PA(18:1(9Z)/14:0); PA(18:1(9Z)/14:1(9Z)); PA(18:1(9Z)/15:0); PA(18:1(9Z)/16:0); PA(18:1(9Z)/16:1(9Z)); PA(18:1(9Z)/18:0); PA(18:1(9Z)/18:1(12Z)-2OH(9,10)); PA(18:1(9Z)/18:1(12Z)-O(9S,10R)); PA(18:1(9Z)/18:1(9Z)-O(12,13)); PA(18:1(9Z)/18:2(10E,12Z)+=O(9)); PA(18:1(9Z)/18:2(9Z,11E)+=O(13)); PA(18:1(9Z)/18:2(9Z,12Z)); PA(18:1(9Z)/18:3(10,12,15)-OH(9)); PA(18:1(9Z)/18:3(6Z,9Z,12Z)); PA(18:1(9Z)/18:3(9,11,15)-OH(13)); PA(18:1(9Z)/18:3(9Z,12Z,15Z)); PA(18:1(9Z)/18:4(6Z,9Z,12Z,15Z)); PA(18:1(9Z)/20:0); PA(18:1(9Z)/20:1(11Z)); PA(18:1(9Z)/20:2(11Z,14Z)); PA(18:1(9Z)/20:3(5Z,11Z,14Z)-O(8,9)); PA(18:1(9Z)/20:3(5Z,8Z,11Z)); PA(18:1(9Z)/20:3(5Z,8Z,11Z)-O(14R,15S)); PA(18:1(9Z)/20:3(5Z,8Z,14Z)-O(11S,12R)); PA(18:1(9Z)/20:3(6,8,11)-OH(5)); PA(18:1(9Z)/20:3(8Z,11Z,14Z)); PA(18:1(9Z)/20:3(8Z,11Z,14Z)-2OH(5,6)); PA(18:1(9Z)/20:3(8Z,11Z,14Z)-O(5,6)); PA(18:1(9Z)/20:4(5E,8Z,12Z,14Z)-OH(11R)); PA(18:1(9Z)/20:4(5Z,7E,11Z,14Z)-OH(9)); PA(18:1(9Z)/20:4(5Z,8Z,10E,14Z)-OH(12S)); PA(18:1(9Z)/20:4(5Z,8Z,11Z,13E)+=O(15)); PA(18:1(9Z)/20:4(5Z,8Z,11Z,13E)-OH(15S)); PA(18:1(9Z)/20:4(5Z,8Z,11Z,14Z)); PA(18:1(9Z)/20:4(5Z,8Z,11Z,14Z)-OH(16R)); PA(18:1(9Z)/20:4(5Z,8Z,11Z,14Z)-OH(17)); PA(18:1(9Z)/20:4(5Z,8Z,11Z,14Z)-OH(18R)); PA(18:1(9Z)/20:4(5Z,8Z,11Z,14Z)-OH(19S)); PA(18:1(9Z)/20:4(5Z,8Z,11Z,14Z)-OH(20)); PA(18:1(9Z)/20:4(6E,8Z,11Z,13E)-2OH(5S,15S)); PA(18:1(9Z)/20:4(6E,8Z,11Z,14Z)+=O(5)); PA(18:1(9Z)/20:4(6E,8Z,11Z,14Z)-OH(5S)); PA(18:1(9Z)/20:4(6Z,8E,10E,14Z)-2OH(5S,12R)); PA(18:1(9Z)/20:4(7E,9E,11Z,13E)-3OH(5S,6R,15S)); PA(18:1(9Z)/20:4(8Z,11Z,14Z,17Z)); PA(18:1(9Z)/20:4(8Z,11Z,14Z,17Z)-2OH(5S,6R)); PA(18:1(9Z)/20:5(5Z,8Z,10E,14Z,17Z)-OH(12)); PA(18:1(9Z)/20:5(5Z,8Z,11Z,14Z,16E)-OH(18)); PA(18:1(9Z)/20:5(5Z,8Z,11Z,14Z,16E)-OH(18R)); PA(18:1(9Z)/20:5(5Z,8Z,11Z,14Z,17Z)); PA(18:1(9Z)/20:5(6E,8Z,11Z,14Z,17Z)-OH(5)); PA(18:1(9Z)/20:5(7Z,9Z,11E,13E,17Z)-3OH(5,6,15)); PA(18:1(9Z)/22:0); PA(18:1(9Z)/22:1(13Z)); PA(18:1(9Z)/22:2(13Z,16Z)); PA(18:1(9Z)/22:4(7Z,10Z,13Z,16Z)); PA(18:1(9Z)/22:5(4Z,7Z,10Z,13Z,16Z)); PA(18:1(9Z)/22:5(4Z,7Z,10Z,13Z,19Z)-O(16,17)); PA(18:1(9Z)/22:5(7Z,10Z,13Z,16Z,19Z)); PA(18:1(9Z)/22:6(4Z,7Z,10Z,12E,16Z,19Z)-OH(14)); PA(18:1(9Z)/22:6(4Z,7Z,10Z,13E,15E,19Z)-OH(17)); PA(18:1(9Z)/22:6(4Z,7Z,10Z,13Z,16Z,19Z)); PA(18:1(9Z)/22:6(4Z,7Z,11E,13Z,15E,19Z)-2OH(10S,17)); PA(18:1(9Z)/22:6(4Z,8Z,10Z,13Z,16Z,19Z)-OH(7)); PA(18:1(9Z)/22:6(5Z,7Z,10Z,13Z,16Z,19Z)-OH(4)); PA(18:1(9Z)/22:6(5Z,8E,10Z,13Z,15E,19Z)-2OH(7S, 17S)); PA(18:1(9Z)/24:0); PA(18:1(9Z)/24:1(15Z)); PA(18:1(9Z)/5-iso PGF2VI); PA(18:1(9Z)/6 keto-PGF1alpha); PA(18:1(9Z)/LTE4); PA(18:1(9Z)/PGD1); PA(18:1(9Z)/PGD2); PA(18:1(9Z)/PGE1); PA(18:1(9Z)/PGE2); PA(18:1(9Z)/PGF1alpha); PA(18:1(9Z)/PGF2alpha); PA(18:1(9Z)/PGJ2); PA(18:1(9Z)/TXB2); PA(18:2(10E,12Z)+=O(9)/10:0); PA(18:2(10E,12Z)+=O(9)/12:0); PA(18:2(10E,12Z)+=O(9)/13:0); PA(18:2(10E,12Z)+=O(9)/14:0); PA(18:2(10E,12Z)+=O(9)/14:1(9Z)); PA(18:2(10E,12Z)+=O(9)/15:0); PA(18:2(10E,12Z)+=O(9)/16:0); PA(18:2(10E,12Z)+=O(9)/16:1(9Z)); PA(18:2(10E,12Z)+=O(9)/17:0); PA(18:2(10E,12Z)+=O(9)/18:0); PA(18:2(10E,12Z)+=O(9)/18:1(11Z)); PA(18:2(10E,12Z)+=O(9)/18:1(9Z)); PA(18:2(10E,12Z)+=O(9)/18:2(9Z,11Z)); PA(18:2(10E,12Z)+=O(9)/18:2(9Z,12Z)); PA(18:2(10E,12Z)+=O(9)/18:3(6Z,9Z,12Z)); PA(18:2(10E,12Z)+=O(9)/18:3(9Z,12Z,15Z)); PA(18:2(10E,12Z)+=O(9)/18:4(6Z,9Z,12Z,15Z)); PA(18:2(10E,12Z)+=O(9)/19:0); PA(18:2(10E,12Z)+=O(9)/19:2(10Z,13Z)); PA(18:2(10E,12Z)+=O(9)/20:0); PA(18:2(10E,12Z)+=O(9)/20:1(11Z)); PA(18:2(10E,12Z)+=O(9)/20:2(11Z,14Z)); PA(18:2(10E,12Z)+=O(9)/20:3(5Z,8Z,11Z)); PA(18:2(10E,12Z)+=O(9)/20:3(8Z,11Z,14Z)); PA(18:2(10E,12Z)+=O(9)/20:4(5Z,8Z,11Z,14Z)); PA(18:2(10E,12Z)+=O(9)/20:4(8Z,11Z,14Z,17Z)); PA(18:2(10E,12Z)+=O(9)/20:5(5Z,8Z,11Z,14Z,17Z)); PA(18:2(10E,12Z)+=O(9)/21:0); PA(18:2(10E,12Z)+=O(9)/22:0); PA(18:2(10E,12Z)+=O(9)/22:1(13Z)); PA(18:2(10E,12Z)+=O(9)/22:2(13Z,16Z)); PA(18:2(10E,12Z)+=O(9)/22:4(7Z,10Z,13Z,16Z)); PA(18:2(10E,12Z)+=O(9)/22:5(4Z,7Z,10Z,13Z,16Z)); PA(18:2(10E,12Z)+=O(9)/22:5(7Z,10Z,13Z,16Z,19Z)); PA(18:2(10E,12Z)+=O(9)/22:6(4Z,7Z,10Z,13Z,16Z,19Z)); PA(18:2(10E,12Z)+=O(9)/24:0); PA(18:2(10E,12Z)+=O(9)/24:1(15Z)); PA(18:2(10E,12Z)+=O(9)/2:0); PA(18:2(10E,12Z)+=O(9)/8:0); PA(18:2(10E,12Z)+=O(9)/a-13:0); PA(18:2(10E,12Z)+=O(9)/a-15:0); PA(18:2(10E,12Z)+=O(9)/a-17:0); PA(18:2(10E,12Z)+=O(9)/a-21:0); PA(18:2(10E,12Z)+=O(9)/a-25:0); PA(18:2(10E,12Z)+=O(9)/i-12:0); PA(18:2(10E,12Z)+=O(9)/i-13:0); PA(18:2(10E,12Z)+=O(9)/i-14:0); PA(18:2(10E,12Z)+=O(9)/i-15:0); PA(18:2(10E,12Z)+=O(9)/i-16:0); PA(18:2(10E,12Z)+=O(9)/i-17:0); PA(18:2(10E,12Z)+=O(9)/i-18:0); PA(18:2(10E,12Z)+=O(9)/i-19:0); PA(18:2(10E,12Z)+=O(9)/i-20:0); PA(18:2(10E,12Z)+=O(9)/i-21:0); PA(18:2(10E,12Z)+=O(9)/i-22:0); PA(18:2(10E,12Z)+=O(9)/i-24:0); PA(18:2(10E,12Z)+=O(9)/P-16:0); PA(18:2(9Z,11E)+=O(13)/10:0); PA(18:2(9Z,11E)+=O(13)/12:0); PA(18:2(9Z,11E)+=O(13)/13:0); PA(18:2(9Z,11E)+=O(13)/14:0); PA(18:2(9Z,11E)+=O(13)/14:1(9Z)); PA(18:2(9Z,11E)+=O(13)/15:0); PA(18:2(9Z,11E)+=O(13)/16:0); PA(18:2(9Z,11E)+=O(13)/16:1(9Z)); PA(18:2(9Z,11E)+=O(13)/17:0); PA(18:2(9Z,11E)+=O(13)/18:0); PA(18:2(9Z,11E)+=O(13)/18:1(11Z)); PA(18:2(9Z,11E)+=O(13)/18:1(9Z)); PA(18:2(9Z,11E)+=O(13)/18:2(9Z,11Z)); PA(18:2(9Z,11E)+=O(13)/18:2(9Z,12Z)); PA(18:2(9Z,11E)+=O(13)/18:3(6Z,9Z,12Z)); PA(18:2(9Z,11E)+=O(13)/18:3(9Z,12Z,15Z)); PA(18:2(9Z,11E)+=O(13)/18:4(6Z,9Z,12Z,15Z)); PA(18:2(9Z,11E)+=O(13)/19:0); PA(18:2(9Z,11E)+=O(13)/19:2(10Z,13Z)); PA(18:2(9Z,11E)+=O(13)/20:0); PA(18:2(9Z,11E)+=O(13)/20:1(11Z)); PA(18:2(9Z,11E)+=O(13)/20:2(11Z,14Z)); PA(18:2(9Z,11E)+=O(13)/20:3(5Z,8Z,11Z)); PA(18:2(9Z,11E)+=O(13)/20:3(8Z,11Z,14Z)); PA(18:2(9Z,11E)+=O(13)/20:4(5Z,8Z,11Z,14Z)); PA(18:2(9Z,11E)+=O(13)/20:4(8Z,11Z,14Z,17Z)); PA(18:2(9Z,11E)+=O(13)/20:5(5Z,8Z,11Z,14Z,17Z)); PA(18:2(9Z,11E)+=O(13)/21:0); PA(18:2(9Z,11E)+=O(13)/22:0); PA(18:2(9Z,11E)+=O(13)/22:1(13Z)); PA(18:2(9Z,11E)+=O(13)/22:2(13Z,16Z)); PA(18:2(9Z,11E)+=O(13)/22:4(7Z,10Z,13Z,16Z)); PA(18:2(9Z,11E)+=O(13)/22:5(4Z,7Z,10Z,13Z,16Z)); PA(18:2(9Z,11E)+=O(13)/22:5(7Z,10Z,13Z,16Z,19Z)); PA(18:2(9Z,11E)+=O(13)/22:6(4Z,7Z,10Z,13Z,16Z,19Z)); PA(18:2(9Z,11E)+=O(13)/24:0); PA(18:2(9Z,11E)+=O(13)/24:1(15Z)); PA(18:2(9Z,11E)+=O(13)/2:0); PA(18:2(9Z,11E)+=O(13)/8:0); PA(18:2(9Z,11E)+=O(13)/a-13:0); PA(18:2(9Z,11E)+=O(13)/a-15:0); PA(18:2(9Z,11E)+=O(13)/a-17:0); PA(18:2(9Z,11E)+=O(13)/a-21:0); PA(18:2(9Z,11E)+=O(13)/a-25:0); PA(18:2(9Z,11E)+=O(13)/i-12:0); PA(18:2(9Z,11E)+=O(13)/i-13:0); PA(18:2(9Z,11E)+=O(13)/i-14:0); PA(18:2(9Z,11E)+=O(13)/i-15:0); PA(18:2(9Z,11E)+=O(13)/i-16:0); PA(18:2(9Z,11E)+=O(13)/i-17:0); PA(18:2(9Z,11E)+=O(13)/i-18:0); PA(18:2(9Z,11E)+=O(13)/i-19:0); PA(18:2(9Z,11E)+=O(13)/i-20:0); PA(18:2(9Z,11E)+=O(13)/i-21:0); PA(18:2(9Z,11E)+=O(13)/i-22:0); PA(18:2(9Z,11E)+=O(13)/i-24:0); PA(18:2(9Z,11E)+=O(13)/P-16:0); PA(18:2(9Z,11Z)/18:1(12Z)-2OH(9,10)); PA(18:2(9Z,11Z)/18:1(12Z)-O(9S,10R)); PA(18:2(9Z,11Z)/18:1(9Z)-O(12,13)); PA(18:2(9Z,11Z)/18:2(10E,12Z)+=O(9)); PA(18:2(9Z,11Z)/18:2(9Z,11E)+=O(13)); PA(18:2(9Z,11Z)/18:3(10,12,15)-OH(9)); PA(18:2(9Z,11Z)/18:3(9,11,15)-OH(13)); PA(18:2(9Z,11Z)/20:3(5Z,11Z,14Z)-O(8,9)); PA(18:2(9Z,11Z)/20:3(5Z,8Z,11Z)-O(14R,15S)); PA(18:2(9Z,11Z)/20:3(5Z,8Z,14Z)-O(11S,12R)); PA(18:2(9Z,11Z)/20:3(6,8,11)-OH(5))

Protein: Lysocardiolipin acyltransferase 1 (gene LCLAT1, UniProt Q6UWP7, HMDBP07309, locus 2p23.1); also called 1-AGP acyltransferase 8, 1-AGPAT 8, 1-acylglycerol-3-phosphate O-acyltransferase 8, Acyl-CoA:lysocardiolipin acyltransferase 1, SubName: Putative uncharacterized protein LCLAT1 (part 2 of 12)